AGORA2 Mycobacterium abscessus M139: Vitamin B12 metabolism
Organism: Mycobacterium abscessus M139
31 reactions and 23 genes.
Reactions are grouped by the subsystem they have in other AGORA2 strains.

reaction | equation | compartment | EC | gene rule | PMID
CBIAT: Cobinamide adenyltransferase | ATP + Cobinamide + H+ ⇌ Adenosyl cobinamide + triphosphate(5-) | cytoplasm | 2.5.1.17 | Y1C_RS0115515 | -
ADOCBIK: Adenosyl cobinamide kinase | Adenosyl cobinamide + ATP → Adenosyl cobinamide phosphate + ADP + H+ | cytoplasm | 2.7.1.156 | Y1C_RS0109220 | -
ACBIPGT: Adenosyl cobinamide phosphate guanyltransferase | Adenosyl cobinamide phosphate + GTP + H+ → Adenosine-GDP-cobinamide + Diphosphate | cytoplasm | 2.7.1.156 | 1175632.3.1856_35.peg | -
ADOCBLS: Adenosylcobalamin 5-phosphate synthase | Adenosine-GDP-cobinamide + N1-(alpha-D-ribosyl)-5,6-dimethylbenzimidazole → Adenosylcobalamin + GMP + H+ | cytoplasm | 3.1.3.73 | 1175632.3.1858_37.peg | -
ADOCBIK2: Adenosyl cobinamide kinase (GTP) | Adenosyl cobinamide + GTP → Adenosyl cobinamide phosphate + GDP + H+ | cytoplasm | 2.7.1.156 | Y1C_RS0109220 | -
CPC3MT: precorrin-3B C17-methyltransferase | S-Adenosyl-L-methionine + cobalt-precorrin 3 → S-Adenosyl-L-homocysteine + cobalt-precorrin 4 | cytoplasm | 2.1.1.131 | 1175632.3.1613_9.peg | -
P1CM: S adenosyl L methionine precorrin 1 C methyltransferase | S-Adenosyl-L-methionine + Precorrin 1 ⇌ S-Adenosyl-L-homocysteine + dihydrosirohydrochlorin | cytoplasm | - | Y1C_RS0103865 or Y1C_RS0115445 | -
UPP3MT3: S adenosyl L methionine uroporphyrinogen III C methyltransferase | S-Adenosyl-L-methionine + Uroporphyrinogen III ⇌ S-Adenosyl-L-homocysteine + H+ + Precorrin 1 | cytoplasm | - | Y1C_RS0103865 or Y1C_RS0115445 | -
PC20M: precorrin-2 C20-methyltransferase | S-Adenosyl-L-methionine + dihydrosirohydrochlorin → S-Adenosyl-L-homocysteine + H+ + Precorrin 3 A | cytoplasm | 2.1.1.130 | 1175632.3.1613_9.peg | -
PRE3A: Cobalamin biosynthesis protein CobG | H+ + 0.5 O2 + Precorrin 3 A → Precorrin 3B | cytoplasm | 1.14.13.83 | 1175632.3.1611_40.peg | -
PC17M: precorrin-3B C17-methyltransferase | S-Adenosyl-L-methionine + Precorrin 3B → S-Adenosyl-L-homocysteine + 3 H+ + Precorrin 4 | cytoplasm | 2.1.1.131 | 1175632.3.1613_9.peg | -
PC11M: precorrin-4 C11-methyltransferase | S-Adenosyl-L-methionine + Precorrin 4 → S-Adenosyl-L-homocysteine + H+ + Precorrin 5 | cytoplasm | 2.1.1.133 | 1175632.3.1615.peg | -
R05219: Precorrin 5 <=> Precorrin 6X | S-Adenosyl-L-methionine + H2O + Precorrin 5 → Acetate + S-Adenosyl-L-homocysteine + H+ + Precorrin 6A | cytoplasm | 2.1.1.152 | 1175632.3.2353.peg | -
PC6AR: precorrin-6A reductase | H+ + NADPH + Precorrin 6A → NADP+ + Precorrin 6B | cytoplasm | 1.3.1.54 | 1175632.3.1614_15.peg | -
PC6YM: precorrin-6Y C5,15-methyltransferase (decarboxylating) | 2 S-Adenosyl-L-methionine + Precorrin 6B → 2 S-Adenosyl-L-homocysteine + CO2 + 2 H+ + Precorrin 8 | cytoplasm | 2.1.1.132 | 1175632.3.1616_21_17.peg | -
PC8XM: precorrin-8X methylmutase | H+ + Precorrin 8 → Hydrogenobyrinate | cytoplasm | 5.4.1.2 | 1175632.3.1612_25.peg | -
R05224: Hydrogenobyrinate  <=> Hydrogenobyrinate a,c diamide | 2 ATP + 2 L-glutamine + H2O + Hydrogenobyrinate → 2 ADP + 2 L-glutamate + H+ + Hydrogenobyrinate a,c diamide + Diphosphate | cytoplasm | 6.3.5.9, 6.3.5.11 | 1175632.3.3111_27.peg | -
COCHL: cobaltochelatase | ATP + Co2+ + H2O + Hydrogenobyrinate a,c diamide → ADP + Cob(II)yrinate a,c diamide + 3 H+ + phosphate | cytoplasm | 6.6.1.2 | 1175632.3.3113_48_47.peg or 1175632.3.3113_48_47.peg | -
CYRDAR: cob(II)yrinic acid a,c-diamide reductase | 2 Cob(II)yrinate a,c diamide + NADH → 2 Cob(I)yrinate a,c diamide + H+ + NAD+ | cytoplasm | 1.16.8.1 | Y1C_RS0100685 | -
CYRDAAT: cob(I)yrinic acid a,c-diamide adenosyltransferase | ATP + Cob(I)yrinate a,c diamide + H+ → Adenosyl cobyrinate diamide + triphosphate(5-) | cytoplasm | 2.5.1.17 | 1175632.3.2281_31.peg or 1175632.3.3112_29.peg | -
ADCYRS: adenosylcobyric acid synthase (glutamine-hydrolysing) | Adenosyl cobyrinate diamide + 4 ATP + 4 L-glutamine + 4 H2O → adenosyl-cobyric acid + 4 ADP + 4 L-glutamate + 4 H+ + 4 phosphate | cytoplasm | 6.3.5.10 | 1175632.3.3119.peg | -
ADCPS2: adenosylcobinamide-phosphate synthase | adenosyl-cobyric acid + D-1-Aminopropan-2-ol O-phosphate + ATP → Adenosyl cobinamide phosphate + ADP + H+ + phosphate | cytoplasm | 6.3.1.10 | 1175632.3.1918_33.peg | -
SHCHD2: sirohydrochlorin dehydrogenase (NAD) | dihydrosirohydrochlorin + NAD+ → H+ + NADH + sirohydrochlorin | cytoplasm | 1.3.1.76, 2.1.1.107 | 1175632.3.3097_1_2.peg or 1175632.3.3097_1_2.peg or 1175632.3.770_2.peg | -
SHCHF: sirohydrochlorin ferrochelatase | Fe2+ + sirohydrochlorin → 3 H+ + Siroheme | cytoplasm | 2.1.1.107, 1.3.1.76, 4.99.1.4 | - | -
CPC6R: precorrin-6A reductase | cobalt-precorrin 6 + H+ + NADPH → cobalt-dihydro-precorrin 6 + NADP+ | cytoplasm | 1.3.1.54 | 1175632.3.1614_15.peg | -
CPC6MT: precorrin-6Y C5,15-methyltransferase (decarboxylating) | 2 S-Adenosyl-L-methionine + cobalt-dihydro-precorrin 6 → 2 S-Adenosyl-L-homocysteine + CO2 + cobalt-precorrin 8 + H+ | cytoplasm | 2.1.1.132 | 1175632.3.1616_21_17.peg | -
CPC8MM: precorrin-8X methylmutase | cobalt-precorrin 8 ⇌ Cobyrinate | cytoplasm | 5.4.1.2 | 1175632.3.1612_25.peg | -
CYRDAS: Cob(II)yrinate a,c-diamide synthase (glutamine-hydrolysing) | 2 ATP + Cobyrinate + 2 L-glutamine + H2O → 2 ADP + Cob(II)yrinate a,c diamide + 2 L-glutamate + H+ + Diphosphate | cytoplasm | 6.3.1.- | 1175632.3.3111_27.peg | -
CPPPGO2: Oxygen Independent coproporphyrinogen-III oxidase | 2 S-Adenosyl-L-methionine + Coproporphyrinogen III → 2 CO2 + 2 5-Deoxyadenosine + 2 L-methionine + Protoporphyrinogen IX | cytoplasm | 1.3.99.22 | - | -
RZ5PP: alpha-ribazole 5-phosphate phosphatase | N1-(5-Phospho-alpha-D-ribosyl)-5,6-dimethylbenzimidazole + H2O → phosphate + N1-(alpha-D-ribosyl)-5,6-dimethylbenzimidazole | cytoplasm | 3.1.3.- | - | -
THRPD: threonine-phosphate decarboxylase | H+ + L-Threonine O-3-phosphate → D-1-Aminopropan-2-ol O-phosphate + CO2 | cytoplasm | 4.1.1.81 | 1175632.3.1914.peg | -